One subsystem of bin22.mdl (vicru93/Community-scale-metabolic-modelling-in-AD), a genome-scale metabolic model of an organism or community that the file does not name: 10 reactions and 21 genes.
The model file names no subsystems; reactions are grouped by the subsystem or pathway that their identifiers have in BiGG, VMH, KEGG or MetaCyc, so a group may be only a fragment of its pathway.

1. L-arogenate:NADP+ oxidoreductase, EC 1.3.1.78, 1.3.1.79
   NADP + Pretyrosine -> NADPH + CO2 + L-Tyrosine  (cytosol)
   Genes: bin22.fa_assembly.RAST.CDS.1111_mRNA and bin22.fa_assembly.RAST.CDS.1111
   Rhea 15418, 15420; KEGG R00733; MetaNetX MNXR106659

2. Phosphoenolpyruvate:3-phosphoshikimate 5-O-(1-carboxyvinyl)-transferase, EC 2.5.1.19
   Phosphoenolpyruvate + 3-phosphoshikimate <-> Phosphate + 5-O--1-Carboxyvinyl-3-phosphoshikimate  (cytosol)
   Genes: bin22.fa_assembly.RAST.CDS.1445_mRNA and bin22.fa_assembly.RAST.CDS.1564_mRNA and bin22.fa_assembly.RAST.CDS.1445 and bin22.fa_assembly.RAST.CDS.1564
   Rhea 21259; KEGG R03460; MetaNetX MNXR103226

3. 5-O-(1-Carboxyvinyl)-3-phosphoshikimate phosphate-lyase (chorismate-forming), EC 4.2.3.5
   5-O--1-Carboxyvinyl-3-phosphoshikimate -> Phosphate + Chorismate  (cytosol)
   Genes: bin22.fa_assembly.RAST.CDS.1563_mRNA and bin22.fa_assembly.RAST.CDS.1444 and bin22.fa_assembly.RAST.CDS.1563 and bin22.fa_assembly.RAST.CDS.1444_mRNA
   Rhea 21021, 21023; KEGG R01714; MetaNetX MNXR96709

4. Chorismate pyruvatemutase, EC 5.4.99.5
   Chorismate -> Prephenate  (cytosol)
   Rhea 13900; KEGG R01715; MetaNetX MNXR96708

5. Prephenate:NAD+ oxidoreductase(decarboxylating), EC 1.3.1.12
   NAD + Prephenate -> NADH + CO2 + p-hydroxyphenylpyruvate  (cytosol)
   Genes: bin22.fa_assembly.RAST.CDS.1627 or (bin22.fa_assembly.RAST.CDS.1445_mRNA and bin22.fa_assembly.RAST.CDS.1564_mRNA and bin22.fa_assembly.RAST.CDS.1445 and bin22.fa_assembly.RAST.CDS.1564)
   Rhea 13870, 13872; KEGG R01728; MetaNetX MNXR103121

6. Prephenate:NADP+ oxidoreductase(decarboxylating), EC 1.3.1.13
   NADP + Prephenate -> NADPH + CO2 + p-hydroxyphenylpyruvate  (cytosol)
   Genes: bin22.fa_assembly.RAST.CDS.1627
   Rhea 21643; KEGG R01730; MetaNetX MNXR103122

7. prephenate hydro-lyase (decarboxylating; phenylpyruvate-forming), EC 4.2.1.51, 4.2.1.91
   H+ + Prephenate -> H2O + CO2 + Phenylpyruvate  (cytosol)
   Rhea 21651; KEGG R01373; MetaNetX MNXR138717, MNXR126086

8. Phosphoenolpyruvate:D-erythrose-4-phosphate C-(1-carboxyvinyl)transferase (phosphate hydrolysing, 2-carboxy-2-oxoethyl-forming), EC 2.5.1.54, 4.1.2.15
   H2O + Phosphoenolpyruvate + D-Erythrose4-phosphate -> Phosphate + DAHP  (cytosol)
   Genes: bin22.fa_assembly.RAST.CDS.1624_mRNA and bin22.fa_assembly.RAST.CDS.1626 and bin22.fa_assembly.RAST.CDS.1626_mRNA and bin22.fa_assembly.RAST.CDS.2181 and bin22.fa_assembly.RAST.CDS.2181_mRNA and bin22.fa_assembly.RAST.CDS.1624 and bin22.fa_assembly.RAST.CDS.1625_mRNA and bin22.fa_assembly.RAST.CDS.1625
   Rhea 14720; KEGG R01826; MetaNetX MNXR97218

9. 2-Dehydro-3-deoxy-D-arabino-heptonate 7-phosphate phosphate-lyase (cyclyzing), EC 4.2.3.4
   DAHP -> Phosphate + 5-Dehydroquinate  (cytosol)
   Genes: bin22.fa_assembly.RAST.CDS.1628 and bin22.fa_assembly.RAST.CDS.1628_mRNA
   Rhea 21969, 21971; KEGG R03083; MetaNetX MNXR97447

10. L-arogenate:NAD+ oxidoreductase, EC 1.3.1.43, 1.3.1.79
   NAD + Pretyrosine -> NADH + CO2 + L-Tyrosine  (cytosol)
   Genes: bin22.fa_assembly.RAST.CDS.1111_mRNA and bin22.fa_assembly.RAST.CDS.1111
   Rhea 12257; KEGG R00732; MetaNetX MNXR106658

Subsystem: Phenylalanine, tyrosine and tryptophan biosynthesis